Soybean_GSMM (LucianaMartins26/DielModels): glucosinolate biosynthesis from homomethionine
Organism: an organism or community that the file does not name
3 reactions and 2 genes.
The model file names no subsystems; reactions are grouped by the subsystem or pathway that their identifiers have in BiGG, VMH, KEGG or MetaCyc, so a group may be only a fragment of its pathway.

1. UDP-glucose:4-methylthiobutylthiohydroximateS-beta-D-glucosyltransferase
   4-methylthiobutylhydroximate + UDP-α-D-glucose => 3-methylthiopropyl-desulfoglucosinolate + H+ + UDP  (cytosol)
   Genes: GN7V-43759 or GN7V-53440

2. RXN-11414
   4-Methylthiobutanaldoxime + NADPH + oxygen + H+ => 1-(methylsulfanyl)-4-aci-nitrobutane + NADP+ + 2 H2O  (cytosol)

3. RXN-2222
   3-methylsulfinylpropyl-glucosinolate + oxygen => 2-propenyl-glucosinolate + methanesulfonate + H+  (cytosol)

Genes: GN7V-43759, GN7V-53440